Dioxin degradation in Arthrobacter sp. (strain FB24)
Subsystem of Path2Models BMID000000141785, a genome-scale metabolic model of Arthrobacter sp. (strain FB24). It holds 8 reactions and 17 genes.
The model assigns no subsystems; reactions are grouped by the KEGG pathway of their KEGG reaction, so a group may be only a fragment of its pathway. Arrows are two-way because the pipeline did not curate directions.

reaction | equation | compartment | EC | gene rule | PMID
MNXR6788_i: biphenyl,NADH2:oxygen oxidoreductase (2,3-hydroxylating) | H(+) + NADH(2-) + biphenyl + dioxygen <-> (1S,2R)-3-phenylcyclohexa-3,5-diene-1,2-diol + NAD(+) | intracellular | 1.14.12.18 | Arth_1999 or Arth_2105 or Arth_4345 | -
MNXR15995_i: biphenyl,NADH:oxygen oxidoreductase (2,3-hydroxylating) | H(+) + biphenyl + dioxygen + NADPH <-> (1S,2R)-3-phenylcyclohexa-3,5-diene-1,2-diol + NADP(+) | intracellular | 1.14.12.18 | Arth_1999 or Arth_2105 or Arth_4345 | -
MNXR15994_i: R05262 | H(+) + dioxygen + NADPH + 4-chlorobiphenyl <-> NADP(+) + (1S,2R)-3-(4-chlorophenyl)cyclohexa-3,5-diene-1,2-diol | intracellular | 1.14.12.18 | Arth_1999 or Arth_2105 or Arth_4345 | -
MNXR15993_i: biphenyl,NADH:oxygen oxidoreductase (2,3-hydroxylating) | H(+) + NADH(2-) + dioxygen + 4-chlorobiphenyl <-> (1S,2R)-3-(4-chlorophenyl)cyclohexa-3,5-diene-1,2-diol + NAD(+) | intracellular | 1.14.12.18 | Arth_1999 or Arth_2105 or Arth_4345 | -
MNXR7212_i: salicylate,NADH:oxygen oxidoreductase (1-hydroxylating, decarboxylating) | 2 H(+) + NADH(2-) + salicylate + dioxygen <-> CO(2) + catechol + H2O + NAD(+) | intracellular | 1.14.13.1 | Arth_2055 | -
MNXR59375_i: 4-Oxalocrotonate carboxy-lyase | H(+) + (3E)-2-oxohex-3-enedioate <-> CO(2) + 2-Hydroxy-2,4-pentadienoate | intracellular | 4.1.1.77 | MetaCyc_GHIF_3598_MONOMER | -
MNXR353_i: acetaldehyde:NAD+ oxidoreductase (CoA-acetylating) | H(+) + NADH(2-) + acetyl-CoA(4-) <-> CoA + acetaldehyde + NAD(+) | intracellular | 1.2.1.10 | MetaCyc_GHIF_39_MONOMER or MetaCyc_GHIF_239_MONOMER or MetaCyc_GHIF_366_MONOMER or MetaCyc_GHIF_1102_MONOMER or MetaCyc_GHIF_2044_MONOMER or MetaCyc_GHIF_2410_MONOMER or MetaCyc_GHIF_3166_MONOMER or MetaCyc_GHIF_3326_MONOMER or MetaCyc_GHIF_3406_MONOMER or MetaCyc_GHIF_3636_MONOMER or MetaCyc_GHIF_3667_MONOMER | -
MNXR59574_i: R03966 | (3E)-2-oxohex-3-enedioate <-> (3E)-2-oxohex-3-enedioate | intracellular | 5.3.2.-, 5.3.2.6 | MetaCyc_GHIF_842_MONOMER | -

Genes: Arth_1999, Arth_2105, Arth_4345, Arth_2055, MetaCyc_GHIF_842_MONOMER, MetaCyc_GHIF_3598_MONOMER, MetaCyc_GHIF_39_MONOMER, MetaCyc_GHIF_239_MONOMER, MetaCyc_GHIF_366_MONOMER, MetaCyc_GHIF_1102_MONOMER, MetaCyc_GHIF_2044_MONOMER, MetaCyc_GHIF_2410_MONOMER, MetaCyc_GHIF_3166_MONOMER, MetaCyc_GHIF_3326_MONOMER, MetaCyc_GHIF_3406_MONOMER, MetaCyc_GHIF_3636_MONOMER, MetaCyc_GHIF_3667_MONOMER